Nucleotides and nucleic acids in Bacillus subtilis subsp. subtilis str. 168
Subsystem of etl2_transposed_filled_constrained (YahyaFarooqi/AntiGEM), a genome-scale metabolic model of Bacillus subtilis subsp. subtilis str. 168. It holds 4 reactions and 6 genes.
The model file names no subsystems; reactions are grouped by the subsystem or pathway that their identifiers have in BiGG, VMH, KEGG or MetaCyc, so a group may be only a fragment of its pathway.

1. Phosphoribosylformylglycinamidine synthase, EC 6.3.5.3
   ATP + N2-Formyl-N1-(5-phospho-D-ribosyl)glycinamide + L-Glutamine + H2O -> ADP + 2-(Formamido)-N1-(5-phospho-D-ribosyl)acetamidine + L-Glutamate + 2 H+ + Phosphate  (cytosol)
   Genes: purL [BSU06480] and purQ [BSU06470] and purS [BSU06460]
   Rhea 17132, 17129; MetaNetX MNXR138721

2. Phosphoribosylaminoimidazole synthetase, EC 6.3.3.1
   ATP + 2-(Formamido)-N1-(5-phospho-D-ribosyl)acetamidine -> ADP + 5-amino-1-(5-phospho-D-ribosyl)imidazole + H+ + Phosphate  (cytosol)
   Genes: purM [BSU06500]
   Rhea 23033, 23032; MetaNetX MNXR138720

3. 3  nucleotidase  3  AMP, EC 3.1.3.6
   3 AMP + H2O <-> Adenosine + Phosphate  (cytosol)
   Genes: yfkN [BSU07840]
   Rhea 27901, 27899; KEGG R01562; MetaNetX MNXR94935

4. Uridylate kinase (dUMP), EC 2.7.4.13, 2.7.4.4, 2.7.4.9
   ATP + DUMP <-> ADP + DUDP  (cytosol)
   Genes: tmk [BSU00280]
   Rhea 30658, 30655; KEGG R02098; MetaNetX MNXR105160